One subsystem of 1491.662 (emmamglass/PATHGENN), a genome-scale metabolic model of Clostridium botulinum: 44 reactions.
The model file names no subsystems; reactions are grouped by the subsystem or pathway that their identifiers have in BiGG, VMH, KEGG or MetaCyc, so a group may be only a fragment of its pathway.

reaction | equation | compartment | EC | gene rule | PMID
sodium proton antiporter (H:NA is 1.5) (periplasm) | 3 H+ [extracellular] + 2 Na+ [extracellular] ⇌ 2 Na+ [cytosol] + 3 H+ [cytosol] | several | - | - | -
TRANS-RXN-227.cm | Citrulline [extracellular] ⇌ Citrulline [cytosol] | several | - | - | -
Cotransport of L-phenylalanine and H+ | 2 L-Phenylalanine [extracellular] + 2 H+ [extracellular] ⇌ 2 L-Phenylalanine [cytosol] + 2 H+ [cytosol] | several | - | - | -
Cotransport of L-leucine and H+ | 2 L-Leucine [extracellular] + 2 H+ [extracellular] ⇌ 2 H+ [cytosol] + 2 L-Leucine [cytosol] | several | - | - | -
ATP phosphohydrolase (polar-amino-acid-importing) | H2O [extracellular] + L-Tyrosine [extracellular] + ATP [cytosol] → ADP [cytosol] + Phosphate [cytosol] + H+ [cytosol] + L-Tyrosine [cytosol] | several | 3.6.3.21 | - | -
Tetrathionate Reductase | Tetrathionate [extracellular] + methymenaquinol 7 [extracellular] ⇌ methylmenaquinone 7 [cytosol] + 2 H2S2O3 [cytosol] | several | - | - | -
Trithionate Reductase | Trithionate [extracellular] + Menaquinol 8 [extracellular] ⇌ Menaquinone 8 [cytosol] + Sulfite [cytosol] + H2S2O3 [cytosol] | several | - | - | -
sulfate transport exchange via proton symport | Sulfite [extracellular] + H+ [extracellular] ⇌ H+ [cytosol] + Sulfite [cytosol] | several | - | - | -
Sulfite Reductase (methylmenaquinone) | Sulfite [extracellular] + 3 methymenaquinol 7 [extracellular] ⇌ 3 H2O [cytosol] + H2S [cytosol] + 3 methylmenaquinone 7 [cytosol] | several | - | - | -
Folate Transport (Plasma Membrane) | Folate [extracellular] ⇌ Folate [cytosol] | several | - | - | -
Light_rxn_1 | 2 NADPH [cytosol] + O2 [cytosol] + 14 H+ [cytosol] → 2 H2O [extracellular] + 2 NADP [cytosol] + 12 H+ [extracellular] | several | - | - | -
Thiamine Transport Via Abc System | Thiamin [extracellular] + H2O [extracellular] + ATP [cytosol] → ADP [cytosol] + Phosphate [cytosol] + H+ [cytosol] + Thiamin [cytosol] | several | 7.6.2.p | - | -
Nonpolar-Amino-Acid-Transporting Atpase | L-Tryptophan [extracellular] + H2O [extracellular] + ATP [cytosol] → ADP [cytosol] + Phosphate [cytosol] + L-Tryptophan [cytosol] + H+ [cytosol] | several | 3.6.3.22 | - | -
Pyridoxine active transporter | Pyridoxol [extracellular] + H2O [cytosol] + ATP [cytosol] → ADP [cytosol] + Phosphate [cytosol] + H+ [cytosol] + Pyridoxol [cytosol] | several | - | - | -
Mg2+-Importing Atpase | Mg [extracellular] + H2O [extracellular] + ATP [cytosol] → ADP [cytosol] + Phosphate [cytosol] + H+ [cytosol] + Mg [cytosol] | several | 3.6.3.2, 7.2.2.m | - | -
Mannose-6-phosphate transport via phosphate antiport (periplasm) | D-mannose-6-phosphate [extracellular] + 2 Phosphate [extracellular] ⇌ 2 Phosphate [cytosol] + D-mannose-6-phosphate [cytosol] | several | - | - | -
MAN6P transport in/out via proton symport | D-mannose-6-phosphate [extracellular] + H+ [extracellular] ⇌ H+ [cytosol] + D-mannose-6-phosphate [cytosol] | several | - | - | -
nitrite Reductase (Menaquinole-8, periplasm) | Nitrite [extracellular] + H+ [extracellular] + 3 Menaquinol 8 [extracellular] → 2 H2O [cytosol] + NH3 [cytosol] + 3 Menaquinone 8 [cytosol] | several | - | - | -
phosphate transport via ABC system (uptake, periplasm) | H2O [extracellular] + ATP [cytosol] + Phosphate [extracellular] → ADP [cytosol] + 2 Phosphate [cytosol] + H+ [cytosol] | several | 3.6.3.27, 3.A.1.7.-, 7.3.2.1 | - | -
calcium efflux  via ABC system | Ca2+ [extracellular] + H2O [extracellular] + ATP [cytosol] ⇌ Ca2+ [cytosol] + ADP [cytosol] + Phosphate [cytosol] + H+ [cytosol] | several | 3.6.3.-, 3.6.3.8, 7.2.2.h | - | -
Monosaccharide-Transporting Atpase | Thyminose [extracellular] + H2O [extracellular] + ATP [cytosol] → ADP [cytosol] + Phosphate [cytosol] + H+ [cytosol] + Thyminose [cytosol] | several | 3.6.3.17 | - | -
Chloride/Proton Antiport | 2 Cl- [extracellular] + H+ [extracellular] ⇌ H+ [cytosol] + 2 Cl- [cytosol] | several | - | - | -
Cotransport of L-histidine and H+ | 2 H+ [extracellular] + 2 L-Histidine [extracellular] ⇌ 2 H+ [cytosol] + 2 L-Histidine [cytosol] | several | - | - | -
Riboflavin permease | Riboflavin [extracellular] ⇌ Riboflavin [cytosol] | several | - | - | -
Cotransport of L-methionine and H+ | 2 L-Methionine [extracellular] + 2 H+ [extracellular] ⇌ 2 L-Methionine [cytosol] + 2 H+ [cytosol] | several | - | - | -
Nonpolar-Amino-Acid-Transporting Atpase | L-Valine [extracellular] + H2O [extracellular] + ATP [cytosol] → ADP [cytosol] + Phosphate [cytosol] + H+ [cytosol] + L-Valine [cytosol] | several | 3.6.3.22 | - | -
inosine transport via diffusion (extracellular to periplasm) | Inosine [extracellular] ⇌ Inosine [cytosol] | several | - | - | -
Rxnbwi-115367.Ce | Co2+ [extracellular] + H2O [extracellular] + ATP [cytosol] ⇌ ADP [cytosol] + Phosphate [cytosol] + H+ [cytosol] + Co2+ [cytosol] | several | - | - | -
Biotin ABC transporter | BIOT [extracellular] + H2O [extracellular] + ATP [cytosol] → ADP [cytosol] + Phosphate [cytosol] + H+ [cytosol] + BIOT [cytosol] | several | - | - | -
Abc-Type Manganese Permease Complex | Mn2+ [extracellular] + H2O [extracellular] + ATP [cytosol] ⇌ Mn2+ [cytosol] + ADP [cytosol] + Phosphate [cytosol] + H+ [cytosol] | several | 3.6.3.35, 3.A.1.15.-, 7.2.2.c | - | -
Nonpolar-Amino-Acid-Transporting Atpase | L-Proline [extracellular] + H2O [extracellular] + ATP [cytosol] → ADP [cytosol] + Phosphate [cytosol] + H+ [cytosol] + L-Proline [cytosol] | several | 3.6.3.22 | - | -
deoxyuridine transport via diffusion (extracellular to periplasm) | Deoxyuridine [extracellular] ⇌ Deoxyuridine [cytosol] | several | - | - | -
Nicotinamide Transport | Nicotinamide [extracellular] ⇌ Nicotinamide [cytosol] | several | - | - | -
D-Glucose Transport Via Pep:Pyr Pts | D-Glucose [extracellular] + Phosphoenolpyruvate [cytosol] → Pyruvate [cytosol] + D-glucose-6-phosphate [cytosol] | several | - | - | -
L-Lysine Transport Out Via Proton Antiport Reversible | L-Lysine [extracellular] + H+ [extracellular] ⇌ L-Lysine [cytosol] + H+ [cytosol] | several | - | - | -
Cotransport of L-cysteine and H+ | 2 H+ [extracellular] + 2 L-Cysteine [extracellular] ⇌ 2 H+ [cytosol] + 2 L-Cysteine [cytosol] | several | - | - | -
Trans-Rxnbwi-115637.Ce.Maizeexp.Ile_Ile | H+ [extracellular] + L-Isoleucine [extracellular] ⇌ H+ [cytosol] + L-Isoleucine [cytosol] | several | - | - | -
Trans-Rxnbwi-115362.Ce.Maizeexp.Asn_Asn | L-Asparagine [extracellular] ⇌ L-Asparagine [cytosol] | several | - | - | -
Cotransport of L-alanine and H+ | 2 L-Alanine [extracellular] + 2 H+ [extracellular] ⇌ 2 L-Alanine [cytosol] + 2 H+ [cytosol] | several | - | - | -
aspartate-glutamate peroxisomal shuttle | L-Glutamate [extracellular] + L-Aspartate [extracellular] ⇌ L-Glutamate [cytosol] + L-Aspartate [cytosol] | several | - | - | -
Cotransport of L-glycine and H+ | 2 Glycine [extracellular] + 2 H+ [extracellular] ⇌ 2 Glycine [cytosol] + 2 H+ [cytosol] | several | - | - | -
Trans-Rxnbwi-115637.Ce.Maizeexp.Thr_Thr | H+ [extracellular] + L-Threonine [extracellular] ⇌ H+ [cytosol] + L-Threonine [cytosol] | several | - | - | -
Cotransport of L-serine and H+ | 2 L-Serine [extracellular] + 2 H+ [extracellular] ⇌ 2 L-Serine [cytosol] + 2 H+ [cytosol] | several | - | - | -
sodium independent glutamine/arginine exchange | L-Arginine [extracellular] + L-Glutamine [extracellular] ⇌ L-Arginine [cytosol] + L-Glutamine [cytosol] | several | - | - | -

Subsystem: Transport